AGORA2 Escherichia coli 174900: Pyrimidine catabolism
Organism: Escherichia coli 174900
16 reactions and 19 genes.

reaction | equation | compartment | EC | gene rule | PMID
ATP:2-deoxy-5-hydroxymethylcytidine-5-diphosphate phosphotransferase | 2-Deoxy-5-hydroxymethylcytidine-5-diphosphate + ATP <=> 2-Deoxy-5-hydroxymethylcytidine-5-triphosphate + ADP | cytosol | - | WP_000963837.1 | -
Cytosine Deaminase | cytosine + H2O + H+ => Ammonium + uracil | cytosol | 3.5.4.1 | WP_001299008.1 or EC174900_RS03185 | -
Pyrimidine-Nucleoside Phosphorylase (Uracil) | phosphate + Uridine <=> alpha-D-Ribose 1-phosphate + uracil | cytosol | 2.4.2.2, 2.4.2.3 | WP_000045180.1 or EC174900_RS21985 | -
dCTP aminohydrolase (dUMP-forming) | dCTP + 2 H2O => dUMP + Ammonium + Diphosphate | cytosol | - | EC174900_RS12955 or WP_000553555.1 | -
5-Nucleotidase (dUMP) | dUMP + H2O => Deoxyuridine + phosphate | cytosol | 3.1.3.5, 3.1.3.89 | EC174900_RS03895 or EC174900_RS16135 | -
Dihydropyrimidinase (5, 6-Dihydrouracil) | 5,6-dihydrouracil + H2O => N-carbamoyl-beta-alaninate + H+ | cytosol | 3.5.2.2 | EC174900_RS16750 or EC174900_RS22610 | -
Dihydropyrimidinase (Dihydrothymine) | 5,6-dihydrothymine + H2O => 3-Ureidoisobutyrate + H+ | cytosol | 3.5.2.2 | EC174900_RS16750 or EC174900_RS22610 | -
DUTP Diphosphatase | dUTP + H2O => dUMP + H+ + Diphosphate | cytosol | 3.6.1.-, 3.6.1.23, 3.6.1.9 | (EC174900_RS20950 or WP_000976070.1) or (EC174900_RS17985 or WP_001305111.1 or WP_001307079.1) | -
5-Methylcytosine aminohydrolase | 5-Methylcytosine + H2O + H+ => Ammonium + Thymine | cytosol | 3.5.4.1 | WP_001299008.1 or EC174900_RS03185 | -
Thymidine Phosphorylase | phosphate + Thymidine <=> 2-Deoxy-D-ribose 1-phosphate + Thymine | cytosol | 2.4.2.2, 2.4.2.4 | WP_000477793.1 or EC174900_RS01215 | -
5-Nucleotidase (UMP) | H2O + UMP => phosphate + Uridine | cytosol | 3.1.3.5 | EC174900_RS03895 | -
5-Nucleotidase (dCMP) | dCMP + H2O => Deoxycytidine + phosphate | cytosol | 3.1.3.5, 3.1.3.89 | EC174900_RS03895 | -
Deoxycytidine Deaminase | Deoxycytidine + H2O + H+ => Deoxyuridine + Ammonium | cytosol | 3.5.4.5 | (EC174900_RS12955 or WP_000553555.1) or EC174900_RS04135 | -
5-Nucleotidase (CMP) | CMP + H2O => Cytidine + phosphate | cytosol | 3.1.3.5, 3.1.3.91 | EC174900_RS03895 | -
Cytidine Deaminase | Cytidine + H2O + H+ => Ammonium + Uridine | cytosol | 3.5.4.5 | (EC174900_RS12955 or WP_000553555.1) or EC174900_RS04135 | -
5-Nucleotidase (dTMP) | dTMP + H2O => phosphate + Thymidine | cytosol | 3.1.3.35, 3.1.3.5, 3.1.3.89 | EC174900_RS03895 | -